One subsystem of Path2Models BMID000000142694, a genome-scale metabolic model of Synechocystis sp. PCC 6803: 1 reaction and 1 gene.
The model assigns no subsystems; reactions are grouped by the KEGG pathway of their KEGG reaction, so a group may be only a fragment of its pathway. Arrows are two-way because the pipeline did not curate directions.

reaction | equation | compartment | EC | gene rule | PMID
Acetyl-CoA:acetyl-CoA C-acetyltransferase | CoA + acetoacetyl-CoA(4-) <=> 2 acetyl-CoA(4-) | intracellular | 2.3.1.16, 2.3.1.9 | MYO_113180 | -

Subsystem: Synthesis and degradation of ketone bodies